# Valine, leucine and isoleucine biosynthesis - Lactococcus lactis subsp. lactis KF147
KEGG pathway llk00290
Organism: Lactococcus lactis subsp. lactis KF147 (Prokaryotes > Bacteria > Bacilli > Lactococcus)
Genes are placed on KEGG's reference pathway by orthology. The organism may not use every step.
Class: Metabolism > Amino acid metabolism

[Valine/isoleucine biosynthesis, pyruvate => valine / 2-oxobutanoate => isoleucine (module M00019, complete in this genome)]
(1) Pyruvate => (S)-2-Acetolactate. (S)-2-Acetolactate + CO2 <=> 2 Pyruvate (R00226, EC 2.2.1.6). Catalysed by acetolactate synthase I/II/III large subunit: ilvB (LLKF_1267), als (LLKF_1208); acetolactate synthase I/III small subunit: ilvH (LLKF_1268).
(2) (S)-2-Acetolactate <=> 3-Hydroxy-3-methyl-2-oxobutanoic acid (R05071, EC 1.1.1.86). Catalysed by ketol-acid reductoisomerase: ilvC (LLKF_1269).
(3) 3-Hydroxy-3-methyl-2-oxobutanoic acid <=> (R)-2,3-Dihydroxy-3-methylbutanoate. (R)-2,3-Dihydroxy-3-methylbutanoate + NADP+ <=> 3-Hydroxy-3-methyl-2-oxobutanoic acid + NADPH + H+ (R04440, EC 1.1.1.86). Catalysed by ketol-acid reductoisomerase: ilvC.
* Alternative to steps 2-3: (S)-2-Acetolactate => (R)-2,3-Dihydroxy-3-methylbutanoate. (R)-2,3-Dihydroxy-3-methylbutanoate + NADP+ <=> (S)-2-Acetolactate + NADPH + H+ (R04439, EC 1.1.1.86). Catalysed by ketol-acid reductoisomerase: ilvC.
(4) (R)-2,3-Dihydroxy-3-methylbutanoate => 3-Methyl-2-oxobutanoic acid. (R)-2,3-Dihydroxy-3-methylbutanoate <=> 3-Methyl-2-oxobutanoic acid + H2O (R04441, EC 4.2.1.9). Catalysed by dihydroxy-acid dehydratase: ilvD (LLKF_1266).
(5) 3-Methyl-2-oxobutanoic acid => L-Valine. L-Valine + 2-Oxoglutarate <=> 3-Methyl-2-oxobutanoic acid + L-Glutamate (R01214, EC 2.6.1.42). Catalysed by branched-chain amino acid aminotransferase: bcaT (LLKF_1354).
(6) New starting compound: 2-Oxobutanoate => (S)-2-Aceto-2-hydroxybutanoate. Pyruvate + 2-Oxobutanoate <=> (S)-2-Aceto-2-hydroxybutanoate + CO2 (R08648, EC 2.2.1.6). Catalysed by acetolactate synthase I/II/III large subunit: ilvB, als; acetolactate synthase I/III small subunit: ilvH.
(7) (S)-2-Aceto-2-hydroxybutanoate <=> (R)-3-Hydroxy-3-methyl-2-oxopentanoate (R05069, EC 1.1.1.86). Catalysed by ketol-acid reductoisomerase: ilvC.
(8) (R)-3-Hydroxy-3-methyl-2-oxopentanoate <=> (R)-2,3-Dihydroxy-3-methylpentanoate. (R)-2,3-Dihydroxy-3-methylpentanoate + NADP+ <=> (R)-3-Hydroxy-3-methyl-2-oxopentanoate + NADPH + H+ (R05068, EC 1.1.1.86). Catalysed by ketol-acid reductoisomerase: ilvC.
(9) (R)-2,3-Dihydroxy-3-methylpentanoate => (S)-3-Methyl-2-oxopentanoic acid. (R)-2,3-Dihydroxy-3-methylpentanoate <=> (S)-3-Methyl-2-oxopentanoic acid + H2O (R05070, EC 4.2.1.9). Catalysed by dihydroxy-acid dehydratase: ilvD.
(10) (S)-3-Methyl-2-oxopentanoic acid => L-Isoleucine. L-Isoleucine + 2-Oxoglutarate <=> (S)-3-Methyl-2-oxopentanoic acid + L-Glutamate (R02199, EC 2.6.1.42). Catalysed by branched-chain amino acid aminotransferase: bcaT.

[Leucine biosynthesis, 2-oxoisovalerate => 2-oxoisocaproate (module M00432, complete in this genome)]
(1) 3-Methyl-2-oxobutanoic acid + Acetyl-CoA => alpha-Isopropylmalate. alpha-Isopropylmalate + CoA <=> Acetyl-CoA + 3-Methyl-2-oxobutanoic acid + H2O (R01213, EC 2.3.3.13). Catalysed by 2-isopropylmalate synthase: leuA (LLKF_1260).
(2) alpha-Isopropylmalate <=> (2R,3S)-3-Isopropylmalate. alpha-Isopropylmalate <=> 2-Isopropylmaleate + H2O (R03968, EC 4.2.1.33). Catalysed by 3-isopropylmalate/(R)-2-methylmalate dehydratase large subunit: leuC (LLKF_1263); 3-isopropylmalate/(R)-2-methylmalate dehydratase small subunit: leuD (LLKF_1264). Then: (2R,3S)-3-Isopropylmalate <=> 2-Isopropylmaleate + H2O (R04001, EC 4.2.1.33). Catalysed by 3-isopropylmalate/(R)-2-methylmalate dehydratase large subunit: leuC; 3-isopropylmalate/(R)-2-methylmalate dehydratase small subunit: leuD.
(3) (2R,3S)-3-Isopropylmalate => 4-Methyl-2-oxopentanoate. (2R,3S)-3-Isopropylmalate + NAD+ <=> (2S)-2-Isopropyl-3-oxosuccinate + NADH + H+ (R04426, EC 1.1.1.85). Catalysed by 3-isopropylmalate dehydrogenase: leuB (LLKF_1261). Then: 4-Methyl-2-oxopentanoate + CO2 <=> (2S)-2-Isopropyl-3-oxosuccinate (R01652). Non-enzymatic.

[Isoleucine biosynthesis, pyruvate => 2-oxobutanoate (module M00535, partly present)]
(1) Pyruvate => (R)-2-Methylmalate. Reaction R07399. No gene is listed for this step.
(2) (R)-2-Methylmalate => 2-Methylmaleate. (R)-2-Methylmalate <=> 2-Methylmaleate + H2O (R03896, EC 4.2.1.35). Catalysed by 3-isopropylmalate/(R)-2-methylmalate dehydratase large subunit: leuC; 3-isopropylmalate/(R)-2-methylmalate dehydratase small subunit: leuD.
(3) 2-Methylmaleate => D-erythro-3-Methylmalate. 2-Methylmaleate + H2O <=> D-erythro-3-Methylmalate (R03898, EC 4.2.1.35). Catalysed by 3-isopropylmalate/(R)-2-methylmalate dehydratase large subunit: leuC; 3-isopropylmalate/(R)-2-methylmalate dehydratase small subunit: leuD.
(4) D-erythro-3-Methylmalate => 2-Oxobutanoate. 2-Oxobutanoate + CO2 + NADH + H+ <=> D-erythro-3-Methylmalate + NAD+ (R00994, EC 1.1.1.85). Catalysed by 3-isopropylmalate dehydrogenase: leuB.

[Further reactions]
* L-Threonine => 2-Oxobutanoate. L-Threonine <=> 2-Oxobutanoate + Ammonia (R00996, EC 4.3.1.19). Catalysed by threonine dehydratase: ilvA (LLKF_1270).
* 3-Methyl-2-oxobutanoic acid <=> L-Valine. L-Valine + Pyruvate <=> 3-Methyl-2-oxobutanoic acid + L-Alanine (R01215, EC 2.6.1.66). Catalysed by alanine-synthesizing transaminase: aspC (LLKF_0153).
* L-Leucine <=> 4-Methyl-2-oxopentanoate. L-Leucine + 2-Oxoglutarate <=> 4-Methyl-2-oxopentanoate + L-Glutamate (R01090, EC 2.6.1.42). Catalysed by branched-chain amino acid aminotransferase: bcaT.

[Modules complete in this genome]
* Valine/isoleucine biosynthesis, pyruvate => valine / 2-oxobutanoate => isoleucine (M00019)
* Isoleucine biosynthesis, threonine => 2-oxobutanoate => isoleucine (M00570)
* Leucine biosynthesis, 2-oxoisovalerate => 2-oxoisocaproate (M00432)
